One subsystem of halo_keggmodel_30 (Halo-GEM), a genome-scale metabolic model of an organism that the file does not name: 14 reactions and 14 genes.

reaction | equation | compartment | EC | gene rule | PMID
D-Mannitol:NAD+ 2-oxidoreductase | NAD+ + Mannitol <=> NADH + H+ + D-Fructose | system | 1.1.1.11, 1.1.1.67 | g3006 | -
ATP:D-fructose 6-phosphotransferase | ATP + D-Fructose <=> ADP + beta-D-Fructose 6-phosphate | system | 2.7.1.1, 2.7.1.4 | g3431 | -
D-mannose-6-phosphate aldose-ketose-isomerase | D-Mannose 6-phosphate <=> beta-D-Fructose 6-phosphate | system | 5.3.1.8 | g2954 | -
diphosphate:beta-D-fructose-6-phosphate 1-phosphotransferase | Diphosphate + beta-D-Fructose 6-phosphate <=> Orthophosphate + beta-D-Fructose 1,6-bisphosphate | system | 2.7.1.90 | g0074 | -
beta-D-fructose-1,6-bisphosphate D-glyceraldehyde-3-phosphate-lyase (glycerone-phosphate-forming) | beta-D-Fructose 1,6-bisphosphate <=> Glycerone phosphate + D-Glyceraldehyde 3-phosphate | system | 4.1.2.13 | g1977 | -
D-glyceraldehyde-3-phosphate aldose-ketose-isomerase | D-Glyceraldehyde 3-phosphate <=> Glycerone phosphate | system | 5.3.1.1 | g2289 | -
D-fructose 1-phosphate D-glyceraldehyde-3-phosphate-lyase | D-Fructose 1-phosphate <=> Glycerone phosphate + D-Glyceraldehyde | system | 4.1.2.13 | g1977 | -
ATP:D-fructose-6-phosphate 1-phosphotransferase | ATP + beta-D-Fructose 6-phosphate <=> ADP + beta-D-Fructose 1,6-bisphosphate | system | 2.7.1.11 | g0074 | -
protein-N(pi)-phosphohistidine:D-fructose 1-phosphotransferase | D-Fructose + Protein N(pi)-phospho-L-histidine <=> Protein histidine + D-Fructose 1-phosphate | system | 2.7.1.202 | g3397 or g3044 or g3395 | -
ATP:D-fructose-1-phosphate 6-phosphotransferase | ATP + D-Fructose 1-phosphate => ADP + beta-D-Fructose 1,6-bisphosphate | system | 2.7.1.56 | g3396 | -
D-mannose 6-phosphate 1,6-phosphomutase | D-Mannose 6-phosphate <=> D-Mannose 1-phosphate | system | 5.4.2.8 | g2440 | -
GTP:alpha-D-mannose-1-phosphate guanylyltransferase | GTP + D-Mannose 1-phosphate <=> Diphosphate + GDP-mannose | system | 2.7.7.13 | g2954 | -
alpha-D-mannosyl-3-phosphoglycerate phosphohydrolase | H2O + 2-(alpha-D-Mannosyl)-3-phosphoglycerate => Orthophosphate + 2-O-(alpha-D-Mannosyl)-D-glycerate | system | 3.1.3.70 | g0647 | -
2-dehydro-3-deoxy-L-rhamnonate:NAD+ 4-oxidoreductase | NAD+ + 2-Dehydro-3-deoxy-L-rhamnonate <=> NADH + H+ + 2,4-Diketo-3-deoxy-L-fuconate | system | 1.1.1.401 | g3283 or g0091 | -

Subsystem: Fructose and mannose metabolism